AGORA2 Acinetobacter baumannii 48055: Purine catabolism
Organism: Acinetobacter baumannii 48055
13 reactions and 14 genes.

- 5-amino-1-(5-phospho-D-ribosyl)imidazole-4-carboxylate + proton -> 5-amino-1-(5-phospho-D-ribosyl)imidazole + Carbon dioxide in the cytosol. 5aizc decarboxylase (EC 4.1.1.21), encoded by (H670_RS0116200 and H670_RS0116195) or H670_RS0116200 or H670_RS0116195.
- Adenosine + Water + proton -> Inosine + Ammonium in the cytosol. Adenosine Deaminase (EC 3.5.4.4), encoded by H670_RS0115240 or H670_RS0116425.
- Inosine + hydrogenphosphate <-> Hypoxanthine + alpha-D-Ribose 1-phosphate in the cytosol. Purine-Nucleoside Phosphorylase (Inosine) (EC 2.4.2.1, 2.4.2.15), encoded by H670_RS0105715.
- Deoxyinosine + hydrogenphosphate <-> 2-Deoxy-D-ribose 1-phosphate + Hypoxanthine in the cytosol. Purine-Nucleoside Phosphorylase (Deoxyinosine) (EC 2.4.2.1, 2.4.2.4), encoded by H670_RS0105715.
- 2-deoxyadenosine + hydrogenphosphate <-> 2-Deoxy-D-ribose 1-phosphate + Adenine in the cytosol. Purine-Nucleoside Phosphorylase (Deoxyadenosine) (EC 2.4.2.1), encoded by H670_RS0105715.
- Deoxyguanosine + hydrogenphosphate <-> 2-Deoxy-D-ribose 1-phosphate + Guanine in the cytosol. Purine-Nucleoside Phosphorylase (Deoxyguanosine) (EC 2.4.2.1, 2.4.2.4), encoded by H670_RS0105715.
- Guanine + Water + proton -> Ammonium + Xanthine in the cytosol. Guanine Deaminase (EC 3.5.4.3), encoded by H670_RS0116150.
- 5-Phospho-alpha-D-ribose 1-diphosphate + Xanthine -> Diphosphate + Xanthosine 5-phosphate in the cytosol. xanthine phosphoribosyltransferase (EC 2.4.2.22, 2.4.2.8), encoded by H670_RS0116140 or H670_RS0107685.
- Water + Nicotinamide adenine dinucleotide + Xanthine -> proton + Nicotinamide adenine dinucleotide - reduced + Urate in the cytosol. Xanthine:NAD+ Oxidoreductase (EC 1.17.1.4), encoded by H670_RS0114305 and (H670_RS0114300 or H670_RS0117190) and H670_RS0114305.
- Guanosine + hydrogenphosphate <-> Guanine + alpha-D-Ribose 1-phosphate in the cytosol. Purine-Nucleoside Phosphorylase (Guanosine) (EC 2.4.2.1, 2.4.2.15), encoded by H670_RS0105715.
- allantoate + Water <-> (-)-Ureidoglycolate + Urea in the cytosol. Allantoate amidinohydrolase (EC 3.5.3.4), encoded by H670_RS0106015.
- Allantoin <-> (R)-Allantoin in the cytosol. (S)(+)-Allantoin racemase, encoded by H670_RS0117070.
- Water + IMP -> Inosine + hydrogenphosphate in the cytosol. 5-Nucleotidase (IMP) (EC 3.1.3.5, 3.1.3.99), encoded by H670_RS0112490.

Genes: H670_RS0116200, H670_RS0116195, H670_RS0115240, H670_RS0116425, H670_RS0106015, H670_RS0117070, H670_RS0116150, H670_RS0112490, H670_RS0105715, H670_RS0116140, H670_RS0107685, H670_RS0114305, H670_RS0114300, H670_RS0117190